Tepidimicrobiaceae_MAG_09__testmultiplegenomes_RAST_fbamodel_SEED_model (TheMEMOLab/SalmonMicrobialGenomeAtlas_SMGA): Folate biosynthesis
Organism: an organism or community that the file does not name
3 reactions and 5 genes.
The model file names no subsystems; reactions are grouped by the subsystem or pathway that their identifiers have in BiGG, VMH, KEGG or MetaCyc, so a group may be only a fragment of its pathway.

reaction | equation | compartment | EC | gene rule | PMID
rxn03421_c0: 2 5 Diaminopyrimidine nucleoside triphosphate mutase | 2,5-Diaminopyrimidine nucleoside triphosphate <=> 2,5-Diamino-6-(5'-triphosphoryl-3',4'-trihydroxy-2'-oxopentyl)- amino-4-oxopyrimidine | cytosol_0 | 3.5.4.16 | Tepidimicrobiaceae_MAG_09__testmultiplegenomes.RAST.CDS.1179 or Tepidimicrobiaceae_MAG_09__testmultiplegenomes.RAST.CDS.1603 or Tepidimicrobiaceae_MAG_09__testmultiplegenomes.RAST.CDS.1350 | -
rxn03174_c0: 2 Amino 4 hydroxy 6 erythro 1 2 3 trihydroxypropyl dihydropteridine triphosphate hydrolase | 2,5-Diamino-6-(5'-triphosphoryl-3',4'-trihydroxy-2'-oxopentyl)- amino-4-oxopyrimidine => H2O + 7,8-Dihydroneopterin 3'-triphosphate | cytosol_0 | 3.5.4.16 | Tepidimicrobiaceae_MAG_09__testmultiplegenomes.RAST.CDS.1224 | -
rxn01603_c0: 7,8-dihydropteroate:L-glutamate ligase (ADP-forming) | ATP + L-Glutamate + Dihydropteroate => ADP + Phosphate + H+ + Dihydrofolate | cytosol_0 | 6.3.2.12, 6.3.2.17 | Tepidimicrobiaceae_MAG_09__testmultiplegenomes.RAST.CDS.872 and Tepidimicrobiaceae_MAG_09__testmultiplegenomes.RAST.CDS.872 | -